L-Ndelta-acetylornithine biosynthesis in Roseicyclus elongatus
Subsystem of Roseibacterium-elongatum (paromita98/RECONSTRUCTION-OF-GENOME-SCALE-METABOLIC-MODEL), a genome-scale metabolic model of Roseicyclus elongatus. It holds 9 reactions and 6 genes.

1. L-Arginine amidinohydrolase, EC 3.5.3.1
   H2O + L-Arginine → Urea + Ornithine  (cytosol)

2. L-Ornithine:2-oxo-acid aminotransferase, EC 2.6.1.13
   2-Oxoglutarate + Ornithine ⇌ L-Glutamate + L-Glutamate5-semialdehyde  (cytosol)

3. ATP:L-glutamate 5-phosphotransferase, EC 2.7.2.11
   ATP + L-Glutamate ⇌ ADP + L-Glutamyl 5-phosphate  (cytosol)
   Genes: NZ_CP004372_1_2789274_2790368

4. L-glutamate-5-semialdehyde:NADP+ 5-oxidoreductase (phosphorylating), EC 1.2.1.41
   H+ + NADPH + L-Glutamyl 5-phosphate → Phosphate + NADP + L-Glutamate5-semialdehyde  (cytosol)
   Genes: NZ_CP004372_1_2790433_2791698

5. L-glutamate 5-semialdehyde dehydratase (spontaneous)
   L-Glutamate5-semialdehyde → H2O + H+ + 1-Pyrroline-5-carboxylate  (cytosol)

6. L-ornithine:2-oxoglutarate aminotransferase, EC 2.6.1.13
   2-Oxoglutarate + Ornithine → H2O + H+ + L-Glutamate + 3,4-Dihydro-2H-Pyrrole-2-carboxylate  (cytosol)

7. (S)-4-Amino-5-oxopentanoate:NADP+ 5-oxidoreductase, EC 1.2.1.41
   NADPH + L-Glutamyl 1-phosphate → Phosphate + NADP + L-Glutamate1-semialdehyde  (cytosol)
   Genes: NZ_CP004372_1_2790433_2791698

8. L-erythro-4-Hydroxyglutamate:NAD+ oxidoreductase, EC 1.5.5.2
   2 H+ + NADH + 4-Hydroxy-L-glutamate ⇌ H2O + NAD + L-4-Hydroxyglutamatesemialdehyde  (cytosol)
   Genes: NZ_CP004372_1_2198498_2197077 or NZ_CP004372_1_2948717_2951722 or NZ_CP004372_1_3537424_3536006 or NZ_CP004372_1_776110_774680

9. proline oxidase, EC 1.5.5.2
   L-Proline + Ubiquinone-8 → H+ + 1-Pyrroline-5-carboxylate + Ubiquinol-8  (cytosol)
   Genes: NZ_CP004372_1_2948717_2951722